One subsystem of Path2Models BMID000000140374, a genome-scale metabolic model of Pantoea ananatis (strain LMG 20103): 25 reactions and 15 genes.
The model assigns no subsystems; reactions are grouped by the KEGG pathway of their KEGG reaction, so a group may be only a fragment of its pathway. Arrows are two-way because the pipeline did not curate directions.

- alpha-D-glucose 6-phosphate(2-) ⇌ alpha-D-glucose 1-phosphate(2-) in the intracellular. alpha-D-Glucose 1-phosphate 1,6-phosphomutase (EC 5.4.2.10, 5.4.2.2, 5.4.2.5, 5.4.2.6, 5.4.2.8), encoded by PANA_1156.
- H(+) + diphosphate(3-) + UDP-D-glucose(2-) ⇌ H(+) + UTP (3-) + alpha-D-glucose 1-phosphate(2-) in the intracellular. UTP:alpha-D-glucose-1-phosphate uridylyltransferase (EC 2.7.7.9), encoded by PANA_2094 or PANA_2494.
- alpha-D-galactose 1-phosphate(2-) + UDP-D-glucose(2-) ⇌ alpha-D-glucose 1-phosphate(2-) + UDP-alpha-D-galactose in the intracellular. UDP-glucose:alpha-D-galactose-1-phosphate uridylyltransferase (EC 2.7.7.12), encoded by PANA_1203.
- UDP-D-glucose(2-) ⇌ UDP-alpha-D-galactose in the intracellular. UDP-glucose 4-epimerase (EC 5.1.3.2), encoded by PANA_2493.
- H(+) + diphosphate(3-) + UDP-alpha-D-galactose ⇌ H(+) + UTP (3-) + alpha-D-galactose 1-phosphate(2-) in the intracellular. UTP:alpha-D-galactose-1-phosphate uridylyltransferase (EC 2.7.7.10), encoded by PANA_1203.
- H(+) + alpha-D-galactose 1-phosphate(2-) + ADP ⇌ ATP + D-galactopyranose in the intracellular. ATP:D-galactose 1-phosphotransferase (EC 2.7.1.6), encoded by PANA_1202.
- raffinose + D-galactopyranose ⇌ stachyose + H2O in the intracellular. R03634 (EC 3.2.1.22), encoded by PANA_3233.
- stachyose + H2O ⇌ beta-D-fructofuranose + manninotriose in the intracellular. Stachyose fructohydrolase (EC 3.2.1.26), encoded by PANA_0335.
- melibiose + D-galactopyranose ⇌ manninotriose + H2O in the intracellular. R05549 (EC 3.2.1.22), encoded by PANA_3233.
- sucrose + H2O ⇌ beta-D-fructofuranose + D-glucopyranose in the intracellular. sucrose glucohydrolase (EC 3.2.1.10, 3.2.1.20, 3.2.1.26, 3.2.1.48), encoded by PANA_3309 or PANA_3493.
- H2O + raffinose ⇌ melibiose + beta-D-fructofuranose in the intracellular. Raffinose fructohydrolase (EC 3.2.1.26), encoded by PANA_0335.
- melibiose + H2O ⇌ D-glucopyranose + D-galactopyranose in the intracellular. melibiose galactohydrolase (EC 3.2.1.20, 3.2.1.22), encoded by PANA_3233.
- H2O + raffinose ⇌ sucrose + D-galactopyranose in the intracellular. Raffinose galactohydrolase (EC 3.2.1.22), encoded by PANA_3233.
- H2O + 3-beta-D-galactosyl-sn-glycerol ⇌ alditol + D-galactopyranose in the intracellular. Galactosylglycerol galactohydrolase (EC 3.2.1.22), encoded by PANA_3233.
- H2O + Epimelibiose ⇌ D-mannopyranose + D-galactopyranose in the intracellular. Epimelibiose galactohydrolase (EC 3.2.1.22), encoded by PANA_3233.
- H2O + 1-O-β-D-glucopyranosyl-D-mannitol ⇌ D-glucitol + D-galactopyranose in the intracellular. Melibiitol galactohydrolase (EC 3.2.1.22), encoded by PANA_3233.
- H2O + alpha-D-galactosyl-(1->3)-1D-myo-inositol ⇌ myo-inositol + D-galactopyranose in the intracellular. 3-O-alpha-D-Galactosyl-1D-myo-inositol galactohydrolase (EC 3.2.1.22), encoded by PANA_3233.
- H2O + lactose ⇌ D-galactopyranose + alpha-D-glucose in the intracellular. Lactose galactohydrolase (EC 3.2.1.108, 3.2.1.23), encoded by PANA_0331.
- H(+) + alpha-D-glucose 6-phosphate(2-) + ADP ⇌ ATP + alpha-D-glucose in the intracellular. ATP:alpha-D-glucose 6-phosphotransferase (EC 2.7.1.1, 2.7.1.2), encoded by PANA_2744 or PANA_4017.
- H2O + alpha-D-glucose 6-phosphate(2-) ⇌ phosphate + alpha-D-glucose in the intracellular. alpha-D-Glucose 6-phosphate phosphohydrolase (EC 3.1.3.9), encoded by PANA_2744 or PANA_4017.
- H2O + galactan ⇌ galactan + D-galactopyranose in the intracellular. Galactan galactohydrolase (EC 3.2.1.23), encoded by PANA_0331.
- 2 H(+) + D-tagatose 1,6-bisphosphate + UDP ⇌ UTP (3-) + D-tagatofuranose 6-phosphate(2-) in the intracellular. UTP:D-Tagatose 6-phosphate 1-phosphotransferase (EC 2.7.1.11), encoded by PANA_1860 or PANA_3869.
- H(+) + D-tagatose 1,6-bisphosphate + ADP ⇌ ATP + D-tagatofuranose 6-phosphate(2-) in the intracellular. ATP:D-tagatose-6-phosphate 1-phosphotransferase (EC 2.7.1.11, 2.7.1.144, 2.7.1.145, 2.7.1.56), encoded by PANA_1860 or PANA_3869.
- 2 H(+) + D-tagatose 1,6-bisphosphate + CDP ⇌ CTP(3-) + D-tagatofuranose 6-phosphate(2-) in the intracellular. CTP:D-Tagatose 6-phosphate 1-phosphotransferase (EC 2.7.1.11), encoded by PANA_1860 or PANA_3869.
- 2 H(+) + D-tagatose 1,6-bisphosphate + IDP ⇌ ITP(3-) + D-tagatofuranose 6-phosphate(2-) in the intracellular. ITP:D-Tagatose 6-phosphate 1-phosphotransferase (EC 2.7.1.11), encoded by PANA_1860 or PANA_3869.

Genes: PANA_1156, PANA_2744, PANA_4017, PANA_2094, PANA_2494, PANA_3233, PANA_1860, PANA_3869, PANA_0335, PANA_3309, PANA_3493, PANA_0331, PANA_2493, PANA_1203, PANA_1202

Subsystem: Galactose metabolism